Glycerol and Glycerol-3-phosphate Uptake and Utilization in Listeria monocytogenes
Subsystem of Listeria_monocytogenes_FSL_J1-194_SEED_model (yw595/SEED), a genome-scale metabolic model of Listeria monocytogenes. It holds 7 reactions and 9 genes.

- ATP + Glycerol <=> ADP + Glycerol-3-phosphate in the cytosol. ATP:glycerol 3-phosphotransferase (EC 2.7.1.30), encoded by (peg.1463) or (peg.1464) or (peg.830).
- FAD + Glycerol-3-phosphate <=> Glycerone-phosphate + FADH2 in the cytosol. sn-Glycerol-3-phosphate:(acceptor) 2-oxidoreductase (EC 1.1.99.5), encoded by (peg.1142) or (peg.1143).
- NADP + Glycerol-3-phosphate <=> NADPH + H+ + Glycerone-phosphate in the cytosol. sn-Glycerol-3-phosphate:NADP+ 2-oxidoreductase (EC 1.1.1.94), encoded by peg.1971.
- NAD + Glycerol-3-phosphate <=> NADH + H+ + Glycerone-phosphate in the cytosol. sn-Glycerol-3-phosphate:NAD+ 2-oxidoreductase (EC 1.1.1.8), encoded by peg.1971.
- H2O + Glycerophosphoethanolamine <=> Glycerol-3-phosphate + Aminoethanol in the cytosol. sn-Glycero-3-phosphoethanolamine glycerophosphohydrolase (EC 3.1.4.46), encoded by (peg.1141) or (peg.300).
- H2O + Glycerophosphocholine <=> Glycerol-3-phosphate + Choline in the cytosol. sn-Glycero-3-phosphocholine glycerophosphohydrolase (EC 3.1.4.46), encoded by (peg.1141) or (peg.300).
- NAD + Glycerol <=> NADH + H+ + Glycerone in the cytosol. Glycerol:NAD+ oxidoreductase (EC 1.1.1.6), encoded by peg.1723.

Genes: peg.1142, peg.1143, peg.1463, peg.1464, peg.830, peg.1141, peg.300, peg.1723, peg.1971